Lactobacillus gasseri ATCC 33323 (idlip/cg-pipeline): Vitamin B12 metabolism
Organism: Lactobacillus gasseri ATCC 33323 = JCM 1131
12 reactions and 1 gene.

1. Cobinamide adenyltransferase, EC 2.5.1.17
   ATP + Cobinamide + H+ ⇌ Adenosyl cobinamide + triphosphate(5-)  (cytoplasm)
   Genes: 324831.17.peg.1494

2. Adenosyl cobinamide kinase (GTP), EC 2.7.1.156
   Adenosyl cobinamide + GTP → Adenosyl cobinamide phosphate + GDP + H+  (cytoplasm)

3. Adenosyl cobinamide phosphate guanyltransferase, EC 2.7.1.156
   Adenosyl cobinamide phosphate + GTP + H+ → Adenosine-GDP-cobinamide + Diphosphate  (cytoplasm)

4. Adenosylcobalamin 5-phosphate synthase, EC 3.1.3.73
   Adenosine-GDP-cobinamide + N1-(alpha-D-ribosyl)-5,6-dimethylbenzimidazole → Adenosylcobalamin + GMP + H+  (cytoplasm)

5. cob(I)alamin adenosyltransferase, EC 2.5.1.17
   ATP + Cob(I)alamin + H+ ⇌ Adenosylcobalamin + triphosphate(5-)  (cytoplasm)
   Genes: 324831.17.peg.1494

6. Oxygen Independent coproporphyrinogen-III oxidase, EC 1.3.99.22
   2 S-Adenosyl-L-methionine + Coproporphyrinogen III → 2 CO2 + 2 5-Deoxyadenosine + 2 L-methionine + Protoporphyrinogen IX  (cytoplasm)

7. protoporphyrinogen oxidase (anaerobic), EC 1.3.3.4
   3 Fumarate + Protoporphyrinogen IX → Protoporphyrin + 3 Succinate  (cytoplasm)

8. cob(I)yrinic acid a,c-diamide adenosyltransferase, EC 2.5.1.17
   ATP + Cob(I)yrinate a,c diamide + H+ → Adenosyl cobyrinate diamide + triphosphate(5-)  (cytoplasm)
   Genes: 324831.17.peg.1494

9. alpha-ribazole 5-phosphate phosphatase, EC 3.1.3.-
   N1-(5-Phospho-alpha-D-ribosyl)-5,6-dimethylbenzimidazole + H2O → phosphate + N1-(alpha-D-ribosyl)-5,6-dimethylbenzimidazole  (cytoplasm)

10. uroporphyrinogen methyltransferase, EC 2.1.1.107
   2 S-Adenosyl-L-methionine + Uroporphyrinogen III → 2 S-Adenosyl-L-homocysteine + dihydrosirohydrochlorin + H+  (cytoplasm)

11. sirohydrochlorin dehydrogenase (NAD), EC 1.3.1.76, 2.1.1.107
   dihydrosirohydrochlorin + NAD+ → H+ + NADH + sirohydrochlorin  (cytoplasm)

12. sirohydrochlorin ferrochelatase, EC 2.1.1.107, 1.3.1.76, 4.99.1.4
   Fe2+ + sirohydrochlorin → 3 H+ + Siroheme  (cytoplasm)